One subsystem of Path2Models BMID000000141546, a genome-scale metabolic model of Methanocaldococcus fervens (strain DSM 4213 / JCM 157852 / AG86): 21 reactions and 41 genes.
The model assigns no subsystems; reactions are grouped by the KEGG pathway of their KEGG reaction, so a group may be only a fragment of its pathway. Arrows are two-way because the pipeline did not curate directions.

1. Succinate:CoA ligase (ADP-forming), EC 6.2.1.4, 6.2.1.5
   ADP + phosphate + succinyl-CoA(5-) <-> CoA + succinate(2-) + ATP  (intracellular)
   Genes: sucD or sucC

2. Succinate:(acceptor) oxidoreductase, EC 1.3.5.1, 1.3.99.1
   H(+) + succinate(2-) + FAD <-> H(+) + FADH2 + fumarate(2-)  (intracellular)
   Genes: tfrB or tfrA

3. (S)-malate hydro-lyase (fumarate-forming), EC 4.2.1.2
   H2O + fumarate(2-) <-> (S)-malate  (intracellular)
   Genes: MEFER_RS00470 or MEFER_RS01055 or MetaCyc_GHUI_96_MONOMER or MetaCyc_GHUI_214_MONOMER

4. (S)-malate:NAD+ oxidoreductase, EC 1.1.1.299, 1.1.1.37, 1.1.1.38
   H(+) + NADH(2-) + oxaloacetate <-> NAD(+) + (S)-malate  (intracellular)
   Genes: mdhB or MetaCyc_GHUI_736_MONOMER

5. succinyl-CoA:malate CoA-transferase, EC 2.8.3.-
   succinyl-CoA(5-) + (S)-malate <-> (S)-malyl-CoA + succinate(2-)  (intracellular)
   Genes: sucD or sucC

6. Acetyl-CoA:acetyl-CoA C-acetyltransferase, EC 2.3.1.16, 2.3.1.9
   CoA + acetoacetyl-CoA(4-) <-> 2 acetyl-CoA(4-)  (intracellular)
   Genes: MEFER_RS07505

7. pyruvate:ferredoxin 2-oxidoreductase (CoA-acetylating), EC 1.2.7.-, 1.2.7.1
   H(+) + CO(2) + reduced ferredoxin + acetyl-CoA(4-) <-> CoA + oxidized ferredoxin + pyruvate  (intracellular)
   Genes: porB or porA or porD or MEFER_RS04505 or MEFER_RS01225 or MetaCyc_GHUI_910_MONOMER or MetaCyc_GHUI_912_MONOMER or MetaCyc_GHUI_913_MONOMER

8. 2-oxoglutarate:ferredoxin oxidoreductase (decarboxylating), EC 1.2.7.3
   2 H(+) + CO(2) + 2 reduced ferredoxin + succinyl-CoA(5-) <-> CoA + 2 oxidized ferredoxin + 2-oxoglutarate  (intracellular)
   Genes: MEFER_RS00685 or MEFER_RS02515 or MEFER_RS03935 or MEFER_RS03940 or MEFER_RS01225

9. carbon-monoxide,water:ferredoxin oxidoreductase, EC 1.2.7.4
   CO(2) + reduced ferredoxin <-> oxidized ferredoxin + H2O + carbon monoxide(1+)  (intracellular)
   Genes: cdhB or cdhA

10. Pyruvate:carbon-dioxide ligase (ADP-forming), EC 6.4.1.1
   pyruvate + ATP + bicarbonate <-> H(+) + oxaloacetate + ADP + phosphate  (intracellular)
   Genes: oadA or MetaCyc_GHUI_588_MONOMER or MetaCyc_GHUI_589_MONOMER

11. ATP:pyruvate,water phosphotransferase, EC 2.7.9.2
   H2O + pyruvate + ATP <-> 2 H(+) + AMP + phosphoenolpyruvate + phosphate  (intracellular)
   Genes: ppsA or pyk or MetaCyc_GHUI_803_MONOMER

12. Acetate:CoA ligase (AMP-forming), EC 6.2.1.1
   diphosphate(3-) + AMP + acetyl-CoA(4-) <-> CoA + acetate + ATP  (intracellular)
   Genes: acs or MetaCyc_GHUI_317_MONOMER or MetaCyc_GHUI_1418_MONOMER

13. ATP:acetate phosphotransferase, EC 2.7.2.1, 2.7.2.15
   acetyl phosphate(2-) + ADP <-> acetate + ATP  (intracellular)
   Genes: MetaCyc_GHUI_371_MONOMER

14. Acetyl-CoA:carbon-dioxide ligase (ADP-forming), EC 6.4.1.2
   H(+) + malonyl-CoA(5-) + ADP + phosphate <-> acetyl-CoA(4-) + ATP + bicarbonate  (intracellular)
   Genes: MEFER_RS02900

15. Propanoyl-CoA:carbon-dioxide ligase (ADP-forming), EC 6.4.1.3
   H(+) + (S)-methylmalonyl-CoA(5-) + ADP + phosphate <-> ATP + bicarbonate + propionyl-CoA(4-)  (intracellular)
   Genes: MEFER_RS02900

16. acetyl-CoA:phosphate acetyltransferase, EC 2.3.1.8
   CoA + acetyl phosphate(2-) <-> acetyl-CoA(4-) + phosphate  (intracellular)

17. Formate:tetrahydrofolate ligase (ADP-forming), EC 3.5.4.9, 6.3.4.3
   ATP + formate + (6S)-5,6,7,8-tetrahydrofolate <-> 10-formyltetrahydrofolate(2-) + ADP + phosphate  (intracellular)
   Genes: purT

18. 5,10-Methenyltetrahydrofolate 5-hydrolase (decyclizing), EC 3.5.4.9, 6.3.4.3
   H2O + (6R)-5,10-methenyltetrahydrofolate <-> H(+) + 10-formyltetrahydrofolate(2-)  (intracellular)

19. formate:NADP+ oxidoreductase, EC 1.2.1.2, 1.2.1.43
   formate + NADP(+) <-> CO(2) + NADPH  (intracellular)
   Genes: MEFER_RS03285 or MEFER_RS03290 or MEFER_RS05110 or MetaCyc_GHUI_666_MONOMER

20. citrate hydro-lyase (cis-aconitate-forming), EC 4.2.1.3, 4.2.1.4
   H2O + cis-aconitate(3-) <-> citrate  (intracellular)

21. 5,10-methylenetetrahydrofolate:NADP+ oxidoreductase, EC 1.5.1.5
   (6R)-5,10-methylenetetrahydrofolate + NADP(+) <-> (6R)-5,10-methenyltetrahydrofolate + NADPH  (intracellular)

Genes: porB, porA, porD, MEFER_RS04505, MEFER_RS01225, MetaCyc_GHUI_910_MONOMER, MetaCyc_GHUI_912_MONOMER, MetaCyc_GHUI_913_MONOMER, acs, MetaCyc_GHUI_317_MONOMER, MetaCyc_GHUI_1418_MONOMER, MEFER_RS00685, MEFER_RS02515, MEFER_RS03935, MEFER_RS03940, sucD, sucC, MEFER_RS00470, MEFER_RS01055, MetaCyc_GHUI_96_MONOMER, MetaCyc_GHUI_214_MONOMER, mdhB, MetaCyc_GHUI_736_MONOMER, oadA, MetaCyc_GHUI_588_MONOMER, MetaCyc_GHUI_589_MONOMER, MEFER_RS07505, MEFER_RS02900, ppsA, pyk, MetaCyc_GHUI_803_MONOMER, tfrB, tfrA, cdhB, cdhA, purT, MEFER_RS03285, MEFER_RS03290, MEFER_RS05110, MetaCyc_GHUI_666_MONOMER, MetaCyc_GHUI_371_MONOMER

Subsystem: Carbon fixation pathways in prokaryotes